One subsystem of Aliivibrio_salmonicida_A_NWS_MAG_00012_testmultiplegenomes (TheMEMOLab/SalmonMicrobialGenomeAtlas_SMGA), a genome-scale metabolic model of Aliivibrio salmonicida: 132 reactions and 145 genes (part 1 of 2).
The model file names no subsystems; reactions are grouped by the subsystem or pathway that their identifiers have in BiGG, VMH, KEGG or MetaCyc, so a group may be only a fragment of its pathway.

1. trehalose transport via PEP Pyr PTS
   Trehalose [extracellular space] + Phosphoenolpyruvate [cytosol] <-> Pyruvate [cytosol] + Alpha,alpha'-Trehalose 6-phosphate [cytosol]
   Genes: Aliivibrio_salmonicida_A_NWS_MAG_00012__testmultiplegenomes.RAST.CDS.1335

2. N Acetyl D glucosamine transport via PEP Pyr PTS
   N-Acetyl-D-glucosamine [extracellular space] + Phosphoenolpyruvate [cytosol] <-> Pyruvate [cytosol] + N-Acetyl-D-glucosamine 6-phosphate [cytosol]
   Genes: Aliivibrio_salmonicida_A_NWS_MAG_00012__testmultiplegenomes.RAST.CDS.1335

3. arbutin transport via PEP Pyr PTS
   Arbutin [extracellular space] + Phosphoenolpyruvate [cytosol] <-> Pyruvate [cytosol] + Arbutin 6-phosphate [cytosol]
   Genes: Aliivibrio_salmonicida_A_NWS_MAG_00012__testmultiplegenomes.RAST.CDS.1335

4. cellobiose transport via PEP Pyr PTS
   Cellobiose [extracellular space] + Phosphoenolpyruvate [cytosol] <-> Pyruvate [cytosol] + 6-Phospho-beta-D-glucosyl-(1,4)-D-glucose [cytosol]
   Genes: Aliivibrio_salmonicida_A_NWS_MAG_00012__testmultiplegenomes.RAST.CDS.178 or (Aliivibrio_salmonicida_A_NWS_MAG_00012__testmultiplegenomes.RAST.CDS.176 or Aliivibrio_salmonicida_A_NWS_MAG_00012__testmultiplegenomes.RAST.CDS.2353) or Aliivibrio_salmonicida_A_NWS_MAG_00012__testmultiplegenomes.RAST.CDS.179

5. D fructose transport via PEP Pyr PTS
   D-Fructose [extracellular space] + Phosphoenolpyruvate [cytosol] <-> Pyruvate [cytosol] + D-Fructose 1-phosphate [cytosol]
   Genes: Aliivibrio_salmonicida_A_NWS_MAG_00012__testmultiplegenomes.RAST.CDS.1335 or Aliivibrio_salmonicida_A_NWS_MAG_00012__testmultiplegenomes.RAST.CDS.2034 or Aliivibrio_salmonicida_A_NWS_MAG_00012__testmultiplegenomes.RAST.CDS.2034

6. Galactitol transport via PEP Pyr PTS
   Galactitol [extracellular space] + Phosphoenolpyruvate [cytosol] <-> Pyruvate [cytosol] + Galactitol 1-phosphate [cytosol]
   Genes: Aliivibrio_salmonicida_A_NWS_MAG_00012__testmultiplegenomes.RAST.CDS.1335

7. D glucosamine transport via PEP Pyr PTS
   D-Glucosamine [extracellular space] + Phosphoenolpyruvate [cytosol] <-> Pyruvate [cytosol] + D-Glucosamine 6-phosphate [cytosol]
   Genes: Aliivibrio_salmonicida_A_NWS_MAG_00012__testmultiplegenomes.RAST.CDS.1335

8. maltose transport via PEP Pyr PTS
   Maltose [extracellular space] + Phosphoenolpyruvate [cytosol] <-> Pyruvate [cytosol] + Maltose 6'-phosphate [cytosol]
   Genes: Aliivibrio_salmonicida_A_NWS_MAG_00012__testmultiplegenomes.RAST.CDS.2230 or Aliivibrio_salmonicida_A_NWS_MAG_00012__testmultiplegenomes.RAST.CDS.1335

9. D mannose transport via PEP Pyr PTS
   D-Mannose [extracellular space] + Phosphoenolpyruvate [cytosol] <-> Pyruvate [cytosol] + D-Mannose 6-phosphate [cytosol]
   Genes: Aliivibrio_salmonicida_A_NWS_MAG_00012__testmultiplegenomes.RAST.CDS.1335 or Aliivibrio_salmonicida_A_NWS_MAG_00012__testmultiplegenomes.RAST.CDS.710 or Aliivibrio_salmonicida_A_NWS_MAG_00012__testmultiplegenomes.RAST.CDS.710 or Aliivibrio_salmonicida_A_NWS_MAG_00012__testmultiplegenomes.RAST.CDS.710

10. mannitol transport via PEP Pyr PTS
   D-Mannitol [extracellular space] + Phosphoenolpyruvate [cytosol] <-> Pyruvate [cytosol] + D-Mannitol 1-phosphate [cytosol]
   Genes: Aliivibrio_salmonicida_A_NWS_MAG_00012__testmultiplegenomes.RAST.CDS.1335 or Aliivibrio_salmonicida_A_NWS_MAG_00012__testmultiplegenomes.RAST.CDS.2788 or Aliivibrio_salmonicida_A_NWS_MAG_00012__testmultiplegenomes.RAST.CDS.2788 or Aliivibrio_salmonicida_A_NWS_MAG_00012__testmultiplegenomes.RAST.CDS.2788

11. salicin transport via PEP Pyr PTS
   Salicin [extracellular space] + Phosphoenolpyruvate [cytosol] <-> Pyruvate [cytosol] + salc6p [cytosol]
   Genes: Aliivibrio_salmonicida_A_NWS_MAG_00012__testmultiplegenomes.RAST.CDS.1335

12. sucrose transport via PEP Pyr PTS
   Sucrose [extracellular space] + Phosphoenolpyruvate [cytosol] <-> Pyruvate [cytosol] + Sucrose 6-phosphate [cytosol]
   Genes: Aliivibrio_salmonicida_A_NWS_MAG_00012__testmultiplegenomes.RAST.CDS.1335

13. D sorbitol transport via PEP Pyr PTS periplasm
   D-Sorbitol [extracellular space] + Phosphoenolpyruvate [cytosol] <-> Pyruvate [cytosol] + D-Sorbitol 6-phosphate [cytosol]
   Genes: Aliivibrio_salmonicida_A_NWS_MAG_00012__testmultiplegenomes.RAST.CDS.1335

14. phosphate transporting ATPase, EC 3.6.3.27, 3.A.1.7.-, 7.3.2.1
   ATP [cytosol] + H2O [cytosol] + Phosphate [extracellular space] -> H+ [cytosol] + ADP [cytosol] + 2 Phosphate [cytosol]
   Genes: (Aliivibrio_salmonicida_A_NWS_MAG_00012__testmultiplegenomes.RAST.CDS.2512 or Aliivibrio_salmonicida_A_NWS_MAG_00012__testmultiplegenomes.RAST.CDS.535) or (Aliivibrio_salmonicida_A_NWS_MAG_00012__testmultiplegenomes.RAST.CDS.2513 or Aliivibrio_salmonicida_A_NWS_MAG_00012__testmultiplegenomes.RAST.CDS.534) or Aliivibrio_salmonicida_A_NWS_MAG_00012__testmultiplegenomes.RAST.CDS.532 or (Aliivibrio_salmonicida_A_NWS_MAG_00012__testmultiplegenomes.RAST.CDS.533 or Aliivibrio_salmonicida_A_NWS_MAG_00012__testmultiplegenomes.RAST.CDS.2514)

15. Heme transport via ABC system
   ATP [cytosol] + H2O [cytosol] + Protoheme [extracellular space] -> H+ [cytosol] + ADP [cytosol] + Phosphate [cytosol] + Protoheme [cytosol]
   Genes: Aliivibrio_salmonicida_A_NWS_MAG_00012__testmultiplegenomes.RAST.CDS.1694 or Aliivibrio_salmonicida_A_NWS_MAG_00012__testmultiplegenomes.RAST.CDS.1693 or Aliivibrio_salmonicida_A_NWS_MAG_00012__testmultiplegenomes.RAST.CDS.1695 or Aliivibrio_salmonicida_A_NWS_MAG_00012__testmultiplegenomes.RAST.CDS.1692

16. zinc transport via ABC system, EC 3.A.1.15.-, 7.2.2.s
   ATP [cytosol] + H2O [cytosol] + Zinc [extracellular space] -> H+ [cytosol] + ADP [cytosol] + Phosphate [cytosol] + Zinc [cytosol]
   Genes: Aliivibrio_salmonicida_A_NWS_MAG_00012__testmultiplegenomes.RAST.CDS.892

17. sulfate transporting ATPase, EC 3.6.3.25
   ATP [cytosol] + H2O [cytosol] + Sulfate [extracellular space] -> H+ [cytosol] + ADP [cytosol] + Phosphate [cytosol] + Sulfate [cytosol]
   Genes: Aliivibrio_salmonicida_A_NWS_MAG_00012__testmultiplegenomes.RAST.CDS.1332

18. sulfate transport in via proton symport, EC 2.A.53.-.-
   H+ [extracellular space] + Sulfate [extracellular space] <-> H+ [cytosol] + Sulfate [cytosol]
   Genes: Aliivibrio_salmonicida_A_NWS_MAG_00012__testmultiplegenomes.RAST.CDS.618

19. ATP phosphohydrolase polar amino acid importing, EC 3.6.3.21, 3.A.1.3.-
   ATP [cytosol] + H2O [cytosol] + L-Arginine [extracellular space] -> H+ [cytosol] + ADP [cytosol] + Phosphate [cytosol] + L-Arginine [cytosol]
   Genes: Aliivibrio_salmonicida_A_NWS_MAG_00012__testmultiplegenomes.RAST.CDS.1101 or Aliivibrio_salmonicida_A_NWS_MAG_00012__testmultiplegenomes.RAST.CDS.1103

20. TRANS RXNBWI 115637cemaizeexpARG
   L-Arginine [extracellular space] + H+ [extracellular space] <-> H+ [cytosol] + L-Arginine [cytosol]
   Genes: unknown gene

21. arginineornithine antiporter periplasm
   L-Arginine [extracellular space] + Ornithine [cytosol] <-> Ornithine [extracellular space] + L-Arginine [cytosol]
   Genes: Aliivibrio_salmonicida_A_NWS_MAG_00012__testmultiplegenomes.RAST.CDS.171

22. ornithine transport via ABC system, EC 3.6.3.21
   ATP [cytosol] + H2O [cytosol] + Ornithine [extracellular space] -> H+ [cytosol] + ADP [cytosol] + Phosphate [cytosol] + Ornithine [cytosol]
   Genes: Aliivibrio_salmonicida_A_NWS_MAG_00012__testmultiplegenomes.RAST.CDS.1102 or Aliivibrio_salmonicida_A_NWS_MAG_00012__testmultiplegenomes.RAST.CDS.1101 or Aliivibrio_salmonicida_A_NWS_MAG_00012__testmultiplegenomes.RAST.CDS.1103 or Aliivibrio_salmonicida_A_NWS_MAG_00012__testmultiplegenomes.RAST.CDS.1104

23. putrescineornithine antiporter periplasm
   Putrescine [extracellular space] + Ornithine [cytosol] <-> Ornithine [extracellular space] + Putrescine [cytosol]
   Genes: Aliivibrio_salmonicida_A_NWS_MAG_00012__testmultiplegenomes.RAST.CDS.2449

24. putrescine transport via ABC system, EC 3.6.3.31
   ATP [cytosol] + H2O [cytosol] + Putrescine [extracellular space] -> H+ [cytosol] + ADP [cytosol] + Phosphate [cytosol] + Putrescine [cytosol]
   Genes: Aliivibrio_salmonicida_A_NWS_MAG_00012__testmultiplegenomes.RAST.CDS.2254 or (Aliivibrio_salmonicida_A_NWS_MAG_00012__testmultiplegenomes.RAST.CDS.2255 or Aliivibrio_salmonicida_A_NWS_MAG_00012__testmultiplegenomes.RAST.CDS.2256) or (Aliivibrio_salmonicida_A_NWS_MAG_00012__testmultiplegenomes.RAST.CDS.2938 or Aliivibrio_salmonicida_A_NWS_MAG_00012__testmultiplegenomes.RAST.CDS.2252) or Aliivibrio_salmonicida_A_NWS_MAG_00012__testmultiplegenomes.RAST.CDS.2253

25. ATP phosphohydrolase polar amino acid importing, EC 3.6.3.21
   ATP [cytosol] + H2O [cytosol] + L-Histidine [extracellular space] -> H+ [cytosol] + ADP [cytosol] + Phosphate [cytosol] + L-Histidine [cytosol]
   Genes: Aliivibrio_salmonicida_A_NWS_MAG_00012__testmultiplegenomes.RAST.CDS.1102 or Aliivibrio_salmonicida_A_NWS_MAG_00012__testmultiplegenomes.RAST.CDS.1104

26. TRANS RXNBWI 115637cemaizeexpHIS
   H+ [extracellular space] + L-Histidine [extracellular space] <-> H+ [cytosol] + L-Histidine [cytosol]
   Genes: unknown gene

27. TRANS RXNAVI 26732cebrachyexpCPD 3609, EC 3.6.3.18, 3.6.3.19, 3.A.1.1.-
   ATP [cytosol] + H2O [cytosol] + Maltose [extracellular space] -> H+ [cytosol] + ADP [cytosol] + Phosphate [cytosol] + Maltose [cytosol]
   Genes: (Aliivibrio_salmonicida_A_NWS_MAG_00012__testmultiplegenomes.RAST.CDS.1486 or Aliivibrio_salmonicida_A_NWS_MAG_00012__testmultiplegenomes.RAST.CDS.2056) or Aliivibrio_salmonicida_A_NWS_MAG_00012__testmultiplegenomes.RAST.CDS.2937 or Aliivibrio_salmonicida_A_NWS_MAG_00012__testmultiplegenomes.RAST.CDS.2230 or (Aliivibrio_salmonicida_A_NWS_MAG_00012__testmultiplegenomes.RAST.CDS.2057 or Aliivibrio_salmonicida_A_NWS_MAG_00012__testmultiplegenomes.RAST.CDS.1487) or Aliivibrio_salmonicida_A_NWS_MAG_00012__testmultiplegenomes.RAST.CDS.2936 or Aliivibrio_salmonicida_A_NWS_MAG_00012__testmultiplegenomes.RAST.CDS.2055 or Aliivibrio_salmonicida_A_NWS_MAG_00012__testmultiplegenomes.RAST.CDS.2058

28. nickel transport via ABC system, EC 3.6.3.24, 7.2.2.i
   ATP [cytosol] + H2O [cytosol] + Nickel [extracellular space] -> H+ [cytosol] + ADP [cytosol] + Phosphate [cytosol] + Nickel [cytosol]
   Genes: Aliivibrio_salmonicida_A_NWS_MAG_00012__testmultiplegenomes.RAST.CDS.580 or (Aliivibrio_salmonicida_A_NWS_MAG_00012__testmultiplegenomes.RAST.CDS.2989 or Aliivibrio_salmonicida_A_NWS_MAG_00012__testmultiplegenomes.RAST.CDS.581)

29. Vitamin ABC transport
   ATP [cytosol] + H2O [cytosol] + cbl3 [extracellular space] -> H+ [cytosol] + ADP [cytosol] + Phosphate [cytosol] + cbl3 [cytosol]
   Genes: Aliivibrio_salmonicida_A_NWS_MAG_00012__testmultiplegenomes.RAST.CDS.2441

30. ATP phosphohydrolase ferric ion transporting, EC 3.6.3.30, 7.2.2.e
   ATP [cytosol] + H2O [cytosol] + Iron (Fe3+) [extracellular space] -> H+ [cytosol] + ADP [cytosol] + Phosphate [cytosol] + Iron (Fe3+) [cytosol]
   Genes: unknown gene

31. Uracil permease, EC 2.A.40.-.-
   H+ [extracellular space] + Uracil [extracellular space] <-> H+ [cytosol] + Uracil [cytosol]
   Genes: Aliivibrio_salmonicida_A_NWS_MAG_00012__testmultiplegenomes.RAST.CDS.290 or Aliivibrio_salmonicida_A_NWS_MAG_00012__testmultiplegenomes.RAST.CDS.290

32. Transport of deoxycytidine extracellular
   Deoxycytidine [extracellular space] + H+ [extracellular space] <-> H+ [cytosol] + Deoxycytidine [cytosol]
   Genes: Aliivibrio_salmonicida_A_NWS_MAG_00012__testmultiplegenomes.RAST.CDS.1561 or Aliivibrio_salmonicida_A_NWS_MAG_00012__testmultiplegenomes.RAST.CDS.1021 or Aliivibrio_salmonicida_A_NWS_MAG_00012__testmultiplegenomes.RAST.CDS.2259

33. TRANS RXNBWI 115525cemaizeexpNA plus
   2 H+ [cytosol] + Sodium [extracellular space] <-> 2 H+ [extracellular space] + Sodium [cytosol]
   Genes: Aliivibrio_salmonicida_A_NWS_MAG_00012__testmultiplegenomes.RAST.CDS.1743 or Aliivibrio_salmonicida_A_NWS_MAG_00012__testmultiplegenomes.RAST.CDS.283 or Aliivibrio_salmonicida_A_NWS_MAG_00012__testmultiplegenomes.RAST.CDS.230 or (Aliivibrio_salmonicida_A_NWS_MAG_00012__testmultiplegenomes.RAST.CDS.230 or Aliivibrio_salmonicida_A_NWS_MAG_00012__testmultiplegenomes.RAST.CDS.637) or Aliivibrio_salmonicida_A_NWS_MAG_00012__testmultiplegenomes.RAST.CDS.637 or Aliivibrio_salmonicida_A_NWS_MAG_00012__testmultiplegenomes.RAST.CDS.569 or Aliivibrio_salmonicida_A_NWS_MAG_00012__testmultiplegenomes.RAST.CDS.1003 or Aliivibrio_salmonicida_A_NWS_MAG_00012__testmultiplegenomes.RAST.CDS.1003 or Aliivibrio_salmonicida_A_NWS_MAG_00012__testmultiplegenomes.RAST.CDS.2418 or Aliivibrio_salmonicida_A_NWS_MAG_00012__testmultiplegenomes.RAST.CDS.1746 or Aliivibrio_salmonicida_A_NWS_MAG_00012__testmultiplegenomes.RAST.CDS.1693 or Aliivibrio_salmonicida_A_NWS_MAG_00012__testmultiplegenomes.RAST.CDS.1695 or Aliivibrio_salmonicida_A_NWS_MAG_00012__testmultiplegenomes.RAST.CDS.1692 or Aliivibrio_salmonicida_A_NWS_MAG_00012__testmultiplegenomes.RAST.CDS.1694 or Aliivibrio_salmonicida_A_NWS_MAG_00012__testmultiplegenomes.RAST.CDS.940

34. Alanine Sodium symporter
   L-Alanine [extracellular space] + Sodium [extracellular space] -> L-Alanine [cytosol] + Sodium [cytosol]
   Genes: Aliivibrio_salmonicida_A_NWS_MAG_00012__testmultiplegenomes.RAST.CDS.1013 or Aliivibrio_salmonicida_A_NWS_MAG_00012__testmultiplegenomes.RAST.CDS.775

35. TRANS RXNBWI 115637cemaizeexpL ALPHA ALANINE
   L-Alanine [extracellular space] + H+ [extracellular space] <-> H+ [cytosol] + L-Alanine [cytosol]
   Genes: Aliivibrio_salmonicida_A_NWS_MAG_00012__testmultiplegenomes.RAST.CDS.775 or Aliivibrio_salmonicida_A_NWS_MAG_00012__testmultiplegenomes.RAST.CDS.1013

36. TRANS RXNBWI 115637cemaizeexpL ASPARTATE
   L-Aspartate [extracellular space] + H+ [extracellular space] <-> H+ [cytosol] + L-Aspartate [cytosol]
   Genes: Aliivibrio_salmonicida_A_NWS_MAG_00012__testmultiplegenomes.RAST.CDS.1283

37. D glucose transport via PEP Pyr PTS
   D-Glucose [extracellular space] + Phosphoenolpyruvate [cytosol] -> Pyruvate [cytosol] + D-Glucose 6-phosphate [cytosol]
   Genes: Aliivibrio_salmonicida_A_NWS_MAG_00012__testmultiplegenomes.RAST.CDS.1335 or Aliivibrio_salmonicida_A_NWS_MAG_00012__testmultiplegenomes.RAST.CDS.1336 or Aliivibrio_salmonicida_A_NWS_MAG_00012__testmultiplegenomes.RAST.CDS.601 or (Aliivibrio_salmonicida_A_NWS_MAG_00012__testmultiplegenomes.RAST.CDS.657 or Aliivibrio_salmonicida_A_NWS_MAG_00012__testmultiplegenomes.RAST.CDS.442) or Aliivibrio_salmonicida_A_NWS_MAG_00012__testmultiplegenomes.RAST.CDS.1334 or Aliivibrio_salmonicida_A_NWS_MAG_00012__testmultiplegenomes.RAST.CDS.601

38. TRANS RXNBWI 115637cemaizeexpLEU
   H+ [extracellular space] + L-Leucine [extracellular space] <-> H+ [cytosol] + L-Leucine [cytosol]
   Genes: unknown gene

39. TRANS RXNBWI 115637cemaizeexpILE
   H+ [extracellular space] + L-Isoleucine [extracellular space] <-> H+ [cytosol] + L-Isoleucine [cytosol]
   Genes: unknown gene

40. folate transport via proton simport
   Folate [extracellular space] + H+ [extracellular space] <-> H+ [cytosol] + Folate [cytosol]
   Genes: unknown gene

41. TRANS RXNBWI 115637cemaizeexpTHR
   H+ [extracellular space] + L-Threonine [extracellular space] <-> H+ [cytosol] + L-Threonine [cytosol]
   Genes: unknown gene

42. TRANS RXNBWI 115637cemaizeexpTYR, EC 2.A.3.1.-
   H+ [extracellular space] + L-Tyrosine [extracellular space] <-> H+ [cytosol] + L-Tyrosine [cytosol]
   Genes: Aliivibrio_salmonicida_A_NWS_MAG_00012__testmultiplegenomes.RAST.CDS.2707 or Aliivibrio_salmonicida_A_NWS_MAG_00012__testmultiplegenomes.RAST.CDS.2706

43. TRANS RXNBWI 115637cemaizeexpPHE, EC 2.A.3.1.-
   H+ [extracellular space] + L-Phenylalanine [extracellular space] <-> H+ [cytosol] + L-Phenylalanine [cytosol]
   Genes: unknown gene

44. TRANS RXNBWI 115637cemaizeexpSER, EC 2.A.42.-.-
   H+ [extracellular space] + L-Serine [extracellular space] <-> H+ [cytosol] + L-Serine [cytosol]
   Genes: Aliivibrio_salmonicida_A_NWS_MAG_00012__testmultiplegenomes.RAST.CDS.2712

45. Pantothenate reversible transport via proton symport
   H+ [extracellular space] + pnto_R [extracellular space] <-> H+ [cytosol] + pnto_R [cytosol]
   Genes: unknown gene

46. Nicotinate transport Plasma membrane
   Nicotinate [extracellular space] <-> Nicotinate [cytosol]
   Genes: unknown gene

47. Inorganic phosphate transporter, EC 2.A.20.-.-
   H+ [cytosol] + Phosphate [cytosol] -> H+ [extracellular space] + Phosphate [extracellular space]
   Genes: Aliivibrio_salmonicida_A_NWS_MAG_00012__testmultiplegenomes.RAST.CDS.2083

48. phosphate transport inout via three Na plus symporter, EC 2.A.58.-.-
   3 Sodium [extracellular space] + Phosphate [extracellular space] -> Phosphate [cytosol] + 3 Sodium [cytosol]
   Genes: Aliivibrio_salmonicida_A_NWS_MAG_00012__testmultiplegenomes.RAST.CDS.1876

49. TRANS RXNBWI 115401cemaizeexpOH
   H2O [extracellular space] <-> H2O [cytosol]
   Genes: unknown gene

50. CO2 transporter via diffusion
   CO2 [extracellular space] <-> CO2 [cytosol]
   Genes: unknown gene

51. TRANS RXNAVI 26568ce
   O2 [extracellular space] -> O2 [cytosol]
   Genes: unknown gene

52. acetate reversible transport via proton symport, EC 2.A.1.13.-
   Acetate [extracellular space] + H+ [extracellular space] <-> H+ [cytosol] + Acetate [cytosol]
   Genes: Aliivibrio_salmonicida_A_NWS_MAG_00012__testmultiplegenomes.RAST.CDS.1278

53. D alanine transport via proton symport, EC 2.A.3.1.-
   D-Alanine [extracellular space] + H+ [extracellular space] <-> H+ [cytosol] + D-Alanine [cytosol]
   Genes: Aliivibrio_salmonicida_A_NWS_MAG_00012__testmultiplegenomes.RAST.CDS.1013 or Aliivibrio_salmonicida_A_NWS_MAG_00012__testmultiplegenomes.RAST.CDS.775

54. TRANS RXNBWI 115637cemaizeexpASN
   L-Asparagine [extracellular space] + H+ [extracellular space] <-> H+ [cytosol] + L-Asparagine [cytosol]
   Genes: unknown gene

55. calcium transport inout via proton antiporter, EC 2.A.19.-.-
   H+ [extracellular space] + Calcium [cytosol] <-> H+ [cytosol] + Calcium [extracellular space]
   Genes: Aliivibrio_salmonicida_A_NWS_MAG_00012__testmultiplegenomes.RAST.CDS.1590

56. Cadmium translocating P type ATPase, EC 3.6.3.3, 3.6.3.46, 3.A.3.-.-
   ATP [cytosol] + H2O [cytosol] + Cadmium [cytosol] -> H+ [cytosol] + ADP [cytosol] + Phosphate [cytosol] + Cadmium [extracellular space]
   Genes: Aliivibrio_salmonicida_A_NWS_MAG_00012__testmultiplegenomes.RAST.CDS.2516 or Aliivibrio_salmonicida_A_NWS_MAG_00012__testmultiplegenomes.RAST.CDS.1642

57. TRANS RXN 199ce
   Cytosine [extracellular space] + H+ [extracellular space] <-> H+ [cytosol] + Cytosine [cytosol]
   Genes: Aliivibrio_salmonicida_A_NWS_MAG_00012__testmultiplegenomes.RAST.CDS.2022

58. oligopeptide transporting ATPase, EC 3.6.3.23, 3.A.1.5.-
   ATP [cytosol] + H2O [cytosol] + Cys Gly [extracellular space] -> H+ [cytosol] + ADP [cytosol] + Phosphate [cytosol] + Cys Gly [cytosol]
   Genes: Aliivibrio_salmonicida_A_NWS_MAG_00012__testmultiplegenomes.RAST.CDS.2988 or Aliivibrio_salmonicida_A_NWS_MAG_00012__testmultiplegenomes.RAST.CDS.2990 or Aliivibrio_salmonicida_A_NWS_MAG_00012__testmultiplegenomes.RAST.CDS.2991

59. Transport of dicarboxylates extracellular, EC 2.A.56.-.-
   Fumarate [extracellular space] + H+ [extracellular space] <-> H+ [cytosol] + Fumarate [cytosol]
   Genes: Aliivibrio_salmonicida_A_NWS_MAG_00012__testmultiplegenomes.RAST.CDS.1020 or (Aliivibrio_salmonicida_A_NWS_MAG_00012__testmultiplegenomes.RAST.CDS.185 or Aliivibrio_salmonicida_A_NWS_MAG_00012__testmultiplegenomes.RAST.CDS.717) or Aliivibrio_salmonicida_A_NWS_MAG_00012__testmultiplegenomes.RAST.CDS.2785

60. TRANS RXNBWI 115531ce
   Glycerol 3-phosphate [extracellular space] + H+ [extracellular space] <-> H+ [cytosol] + Glycerol 3-phosphate [cytosol]
   Genes: Aliivibrio_salmonicida_A_NWS_MAG_00012__testmultiplegenomes.RAST.CDS.973

61. Glycine betaine transport via proton symport reversible, EC 2.A.1.6.-
   Glycine betaine [extracellular space] + H+ [extracellular space] <-> H+ [cytosol] + Glycine betaine [cytosol]
   Genes: Aliivibrio_salmonicida_A_NWS_MAG_00012__testmultiplegenomes.RAST.CDS.585

62. TRANS RXNBWI 115637cemaizeexpGLY, EC 2.A.3.1.-
   Glycine [extracellular space] + H+ [extracellular space] <-> H+ [cytosol] + Glycine [cytosol]
   Genes: unknown gene

63. Maltose permease MAL31, EC 2.A.56.-.-
   H+ [extracellular space] + L-Malate [extracellular space] <-> H+ [cytosol] + L-Malate [cytosol]
   Genes: Aliivibrio_salmonicida_A_NWS_MAG_00012__testmultiplegenomes.RAST.CDS.1020 or Aliivibrio_salmonicida_A_NWS_MAG_00012__testmultiplegenomes.RAST.CDS.2785

64. ATP phosphohydrolase disaccharide importing, EC 3.6.3.18
   ATP [cytosol] + H2O [cytosol] + Maltotriose [extracellular space] -> H+ [cytosol] + ADP [cytosol] + Phosphate [cytosol] + Maltotriose [cytosol]
   Genes: Aliivibrio_salmonicida_A_NWS_MAG_00012__testmultiplegenomes.RAST.CDS.2230 or Aliivibrio_salmonicida_A_NWS_MAG_00012__testmultiplegenomes.RAST.CDS.2055

Subsystem: Transport